homolactic fermentation in an organism or community that the file does not name
Subsystem of Latest workspace (chan-csu/OptForce_Bdoh), a genome-scale metabolic model of an organism or community that the file does not name. It holds 10 reactions and 9 genes.
The model file names no subsystems; reactions are grouped by the subsystem or pathway that their identifiers have in BiGG, VMH, KEGG or MetaCyc, so a group may be only a fragment of its pathway.

1. 2-Phospho-D-glycerate hydro-lyase (2PGADEHYDRAT-RXN)
   H2O + Phosphoenolpyruvate ⇌ 2-Phospho-D-glycerate
   Genes: CLAU_1710

2. 2-Phospho-D-glycerate 2,3-phosphomutase (3PGAREARR-RXN)
   2-Phospho-D-glycerate ⇌ 3-Phosphoglycerate

3. ATP:3-phospho-D-glycerate 1-phosphotransferase (PHOSGLYPHOS-RXN)
   ATP + 3-Phosphoglycerate ⇌ ADP + 1,3-Bisphospho-D-glycerate
   Genes: CLAU_1713

4. D-Glyceraldehyde-3-phosphate:NAD+ oxidoreductase(phosphorylating) (GAPOXNPHOSPHN-RXN)
   Phosphate + NAD + Glyceraldehyde3-phosphate ⇌ H+ + NADH + 1,3-Bisphospho-D-glycerate
   Genes: CLAU_1714 or CLAU_3339

5. 2-Phospho-D-glycerate 2,3-phosphomutase (RXN-15513)
   2-Phospho-D-glycerate ⇌ 3-Phosphoglycerate
   Genes: CLAU_0686

6. ATP:pyruvate O2-phosphotransferase (PEPDEPHOS-RXN)
   H+ + ADP + Phosphoenolpyruvate → ATP + Pyruvate
   Genes: CLAU_2378

7. 6-phosphofructokinase (6PFRUCTPHOS-RXN)
   ATP + 6-O-phosphonato-beta-D-fructofuranose → H+ + ADP + 1,6-di-O-phosphonato-beta-D-fructofuranose

8. 1,6-Diphosphofructose aldolase (F16ALDOLASE-RXN)
   1,6-di-O-phosphonato-beta-D-fructofuranose ⇌ Glycerone-phosphate + Glyceraldehyde3-phosphate
   Genes: CLAU_2322

9. D-Glyceraldehyde-3-phosphate ketol-isomerase (TRIOSEPISOMERIZATION-RXN)
   Glyceraldehyde3-phosphate ⇌ Glycerone-phosphate
   Genes: CLAU_1712

10. ATP:D-glucose 6-phosphotransferase (GLUCOKIN-RXN)
   ATP + beta-D-Glucose → H+ + ADP + beta-D-Glucose 6-phosphate
   Genes: CLAU_0159

Genes: CLAU_1714, CLAU_3339, CLAU_2322, CLAU_1713, CLAU_1712, CLAU_1710, CLAU_2378, CLAU_0686, CLAU_0159